Path2Models BMID000000140252: Histidine metabolism
Organism: Syntrophobacter fumaroxidans (strain DSM 10017 / MPOB)
19 reactions and 29 genes.
The model assigns no subsystems; reactions are grouped by the KEGG pathway of their KEGG reaction, so a group may be only a fragment of its pathway. Arrows are two-way because the pipeline did not curate directions.

reaction | equation | compartment | EC | gene rule | PMID
4-imidazolone-5-propanoate amidohydrolase | H(+) + H2O + 4-Imidazolone-5-propanoate <-> H(+) + N-formimidoyl-L-glutamate(1-) | intracellular | 3.5.2.7 | Sfum_2377 or MetaCyc_GH6P_2415_MONOMER | -
N-Formimino-L-glutamate iminohydrolase | H2O + N-formimidoyl-L-glutamate(1-) <-> N-formyl-L-glutamate(2-) + NH4(+) | intracellular | 3.5.3.13 | MetaCyc_GH6P_3014_MONOMER | -
N-Formyl-L-glutamate amidohydrolase | formate + L-glutamate <-> N-formyl-L-glutamate(2-) + H2O | intracellular | 3.5.1.68 | - | -
L-histidine ammonia-lyase (urocanate-forming) | NH4(+) + trans-urocanate <-> L-histidine zwitterion | intracellular | 4.3.1.3 | Sfum_2378 or MetaCyc_GH6P_2416_MONOMER | -
L-histidinal:NAD+ oxidoreductase | H2O + L-histidinal + NAD(+) <-> 2 H(+) + NADH(2-) + L-histidine zwitterion | intracellular | 1.1.1.23 | Sfum_3299 or MetaCyc_GH6P_3353_MONOMER | -
L-Histidinol:NAD+ oxidoreductase | H(+) + NADH(2-) + L-histidinal <-> L-histidinol(1+) + NAD(+) | intracellular | 1.1.1.23 | Sfum_3299 or MetaCyc_GH6P_3353_MONOMER | -
L-Histidinol-phosphate phosphohydrolase | L-histidinol(1+) + phosphate <-> L-histidinol phosphate(1-) + H2O | intracellular | 3.1.3.15 | MetaCyc_GH6P_897_MONOMER | -
5-Amino-2-oxopentanoate:2-oxoglutarate aminotransferase | 3-(imidazol-4-yl)-2-oxopropyl phosphate(2-) + L-glutamate <-> L-histidinol phosphate(1-) + 2-oxoglutarate | intracellular | 2.6.1.9 | Sfum_2015 or Sfum_2116 or MetaCyc_GH6P_2052_MONOMER or MetaCyc_GH6P_2154_MONOMER | -
R00270 | H(+) + H2O + 4-oxoglutaramate <-> H(+) + NH4(+) + 2-oxoglutarate | intracellular | - | - | -
Imidazole acetaldehyde:NAD+ oxidoreductase | 2 H(+) + NADH(2-) + imidazole-4-acetate <-> imidazole-4-acetaldehyde + H2O + NAD(+) | intracellular | 1.2.1.3 | MetaCyc_GH6P_1338_MONOMER | -
N-Formimino-L-glutamate formiminohydrolase | H2O + N-formimidoyl-L-glutamate(1-) <-> formamide + L-glutamate | intracellular | 3.5.3.8 | MetaCyc_GH6P_738_MONOMER | -
R04558 | H(+) + D-erythro-1-(imidazol-4-yl)glycerol 3-phosphate(2-) + 5-amino-1-(5-phospho-D-ribosyl)imidazole-4-carboxamide(2-) + L-glutamate <-> 5-[(5-phospho-1-deoxy-D-ribulos-1-ylimino)methylamino]-1-(5-phospho-D-ribosyl)imidazole-4-carboxamide + L-glutamine zwitterion | intracellular | 2.4.2.-, 4.1.3.- | Sfum_0483 or Sfum_3692 or Sfum_0484 or MetaCyc_GH6P_491_MONOMER or MetaCyc_GH6P_492_MONOMER | -
N-(5'-Phospho-D-ribosylformimino)-5-amino-1- (5''-phospho-D-ribosyl)-4-imidazolecarboxamide ketol-isomerase | 1-(5-phospho-D-ribosyl)-5-[(5-phospho-D-ribosylamino)methylideneamino]imidazole-4-carboxamide(4-) <-> 5-[(5-phospho-1-deoxy-D-ribulos-1-ylimino)methylamino]-1-(5-phospho-D-ribosyl)imidazole-4-carboxamide | intracellular | 5.3.1.16 | Sfum_1215 or MetaCyc_GH6P_1242_MONOMER | -
4,5-Dihydro-4-oxo-5-imidazolepropanoate hydro-lyase | H(+) + 4-Imidazolone-5-propanoate <-> H(+) + H2O + trans-urocanate | intracellular | 4.2.1.49 | Sfum_2376 or MetaCyc_GH6P_2414_MONOMER | -
1-(5-phospho-D-ribosyl)-ATP:diphosphate phospho-alpha-D-ribosyl-transferase | ATP + 5-phosphoribosyl diphosphate <-> diphosphate(3-) + 1-(5-phospho-D-ribosyl)-ATP | intracellular | 2.4.2.17 | Sfum_4055 or MetaCyc_GH6P_4114_MONOMER | -
Phosphoribosyl-ATP pyrophosphohydrolase | H(+) + diphosphate(3-) + 1-(5-phosphoribosyl)-5'-AMP <-> 1-(5-phospho-D-ribosyl)-ATP + H2O | intracellular | 3.6.1.31 | MetaCyc_GH6P_4115_MONOMER | -
D-erythro-1-(Imidazol-4-yl)glycerol 3-phosphate hydro-lyase | 3-(imidazol-4-yl)-2-oxopropyl phosphate(2-) + H2O <-> D-erythro-1-(imidazol-4-yl)glycerol 3-phosphate(2-) | intracellular | 4.2.1.19 | Sfum_4004 or MetaCyc_GH6P_4063_MONOMER | -
1-(5-phospho-D-ribosyl)-AMP 1,6-hydrolase | 1-(5-phospho-D-ribosyl)-5-[(5-phospho-D-ribosylamino)methylideneamino]imidazole-4-carboxamide(4-) <-> 1-(5-phosphoribosyl)-5'-AMP + H2O | intracellular | 3.5.4.19 | Sfum_4056 or MetaCyc_GH6P_4115_MONOMER | -
R04282 | H(+) + H2O + 4-Imidazolone-5-propanoate <-> H(+) + formyl-isoglutamine | intracellular | - | - | -

Genes: Sfum_2377, MetaCyc_GH6P_2415_MONOMER, Sfum_2376, MetaCyc_GH6P_2414_MONOMER, Sfum_2378, MetaCyc_GH6P_2416_MONOMER, Sfum_4055, MetaCyc_GH6P_4114_MONOMER, Sfum_3299, MetaCyc_GH6P_3353_MONOMER, Sfum_2015, Sfum_2116, MetaCyc_GH6P_2052_MONOMER, MetaCyc_GH6P_2154_MONOMER, Sfum_4004, MetaCyc_GH6P_4063_MONOMER, Sfum_1215, MetaCyc_GH6P_1242_MONOMER, Sfum_4056, MetaCyc_GH6P_4115_MONOMER, Sfum_0483, Sfum_3692, Sfum_0484, MetaCyc_GH6P_491_MONOMER, MetaCyc_GH6P_492_MONOMER, MetaCyc_GH6P_3014_MONOMER, MetaCyc_GH6P_738_MONOMER, MetaCyc_GH6P_897_MONOMER, MetaCyc_GH6P_1338_MONOMER